Cardiolipin Biosynthesis CL(18:1(9Z)/16:0/18:1(9Z)/18:1(11Z)) (SMP0079092, PW080108)

Organism: Bos taurus
Category: Metabolic

Description
Cardiolipin (CL) is an important component of the inner mitochondrial membrane where it constitutes about 20% of the total lipid composition. It is essential for the optimal function of numerous enzymes that are involved in mitochondrial energy metabolism. (Wikipedia) Cardiolipin biosynthesis occurs mainly in the mitochondria, but there also exists an alternative synthesis route for CDP-diacylglycerol that takes place in the endoplasmic reticulum. This second route may supplement this pathway. All membrane-localized enzymes are coloured dark green in the image. First, dihydroxyacetone phosphate (or glycerone phosphate) from glycolysis is used by the cytosolic enzyme glycerol-3-phosphate dehydrogenase [NAD(+)] to synthesize sn-glycerol 3-phosphate. Second, the mitochondrial outer membrane enzyme glycerol-3-phosphate acyltransferase esterifies an acyl-group to the sn-1 position of sn-glycerol 3-phosphate to form 1-acyl-sn-glycerol 3-phosphate (lysophosphatidic acid or LPA). Third, the enzyme 1-acyl-sn-glycerol-3-phosphate acyltransferase converts LPA into phosphatidic acid (PA or 1,2-diacyl-sn-glycerol 3-phosphate) by esterifying an acyl-group to the sn-2 position of the glycerol backbone. PA is then transferred to the inner mitochondrial membrane to continue cardiolipin synthesis. Fourth, magnesium-dependent phosphatidate cytidylyltransferase catalyzes the conversion of PA into CDP-diacylglycerol. Fifth, CDP-diacylglycerol--glycerol-3-phosphate 3-phosphatidyltransferase synthesizes phosphatidylglycerophosphate (PGP). Sixth, phosphatidylglycerophosphatase and protein-tyrosine phosphatase dephosphorylates PGP to form phosphatidylglycerol (PG). Last, cardiolipin synthase catalyzes the synthesis of cardiolipin by transferring a phosphatidyl group from a second CDP-diacylglycerol to PG. It requires a divalent metal cation cofactor.

Steps
1. NADH + Dihydroxyacetone phosphate + Hydrogen Ion => NAD + Glycerol 3-phosphate; catalysed by Glycerol-3-phosphate dehydrogenase [NAD(+)], cytoplasmic (GPD1)
2. Oleoyl-CoA + Glycerol 3-phosphate => Coenzyme A + LPA(18:1(9Z)/0:0); catalysed by Dihydroxyacetone phosphate acyltransferase (GNPAT)
3. LPA(18:1(9Z)/0:0) + Palmityl-CoA => Coenzyme A + PA(18:1(9Z)/16:0); catalysed by 1-acyl-sn-glycerol-3-phosphate acyltransferase delta (AGPAT4)
4. Transport: PA(18:1(9Z)/16:0) [Mitochondrial Outer Membrane] => PA(18:1(9Z)/16:0) [Mitochondrial Inner Membrane]
5. PA(18:1(9Z)/16:0) + Cytidine triphosphate => CDP-DG(18:1(9Z)/16:0) + Pyrophosphate; catalysed by Phosphatidate cytidylyltransferase 2 (CDS2); EC 2.7.7.41
6. CDP-DG(18:1(9Z)/16:0) + Glycerol 3-phosphate => Cytidine monophosphate + PGP(18:1(9Z)/16:0); catalysed by CDP-diacylglycerol--glycerol-3-phosphate 3-phosphatidyltransferase, mitochondrial (PGS1); EC 2.7.8.5
7. PGP(18:1(9Z)/16:0) + Water => PG(18:1(9Z)/16:0) + Phosphate; catalysed by Protein tyrosine phosphatase, mitochondrial 1 (PTPMT1)
8. CDP-DG(18:1(9Z)/18:1(11Z)) + PG(18:1(9Z)/16:0) => Cytidine monophosphate + CL(18:1(9Z)/16:0/18:1(9Z)/18:1(11Z)); catalysed by CRLS1 protein (CRLS1)

Linked pathways
Glycolysis via Dihydroxyacetone phosphate

Proteins
Glycerol-3-phosphate dehydrogenase [NAD(+)], cytoplasmic (GPD1, Q5EA88); Phosphatidate cytidylyltransferase 2 (CDS2, A0JNC1); Dihydroxyacetone phosphate acyltransferase (GNPAT, A4IF87); CDP-diacylglycerol--glycerol-3-phosphate 3-phosphatidyltransferase, mitochondrial (PGS1, Q2KJ28); CRLS1 protein (CRLS1, A5PJS7); Protein tyrosine phosphatase, mitochondrial 1 (PTPMT1, Q2NKZ7); 1-acyl-sn-glycerol-3-phosphate acyltransferase delta (AGPAT4, Q5E9R2)

Metabolites
CDP-DG(18:1(9Z)/16:0); CDP-DG(18:1(9Z)/18:1(11Z)); CL(18:1(9Z)/16:0/18:1(9Z)/18:1(11Z)); Coenzyme A; Cytidine monophosphate; Cytidine triphosphate; Dihydroxyacetone phosphate; Glycerol 3-phosphate; Hydrogen Ion; LPA(18:1(9Z)/0:0); NAD; NADH; Oleoyl-CoA; PA(18:1(9Z)/16:0); PG(18:1(9Z)/16:0); PGP(18:1(9Z)/16:0); Palmityl-CoA; Phosphate; Pyrophosphate; Water